AGORA2 Parascardovia denticolens DSM 10105 JCM 12538: Glutamate metabolism
Organism: Parascardovia denticolens DSM 10105 JCM 12538
5 reactions and 6 genes.
Reactions are grouped by the subsystem they have in other AGORA2 strains.

1. glutamate racemase (GLUR), EC 5.1.1.3
   D-Glutamate <=> L-glutamate  (cytoplasm)
   Genes: PSDT_RS06055

2. Glutamine Synthetase (GLNS), EC 6.3.1.2
   ATP + L-glutamate + Ammonium => ADP + L-glutamine + proton + hydrogenphosphate  (cytoplasm)
   Genes: PSDT_RS04985 or PSDT_RS02515

3. glutaminase (GLUN), EC 1.4.1.13, 1.4.7.1, 3.5.1.2, 3.5.1.38, 4.3.3.6, 6.3.4.2, 6.3.5.2, 6.3.5.4, 6.3.5.5
   L-glutamine + Water => L-glutamate + Ammonium  (cytoplasm)
   Genes: PSDT_RS03860

4. glutamate dehydrogenase (NADP) (GLUDy), EC 1.4.1.4
   L-glutamate + Water + Nicotinamide adenine dinucleotide phosphate <=> 2-Oxoglutarate + proton + Nicotinamide adenine dinucleotide phosphate - reduced + Ammonium  (cytoplasm)
   Genes: PSDT_RS05870

5. L-Glutamate:NADP+ oxidoreductase (transaminating) (GLUOX), EC 1.4.1.13
   2 L-glutamate + Nicotinamide adenine dinucleotide phosphate <=> 2-Oxoglutarate + L-glutamine + proton + Nicotinamide adenine dinucleotide phosphate - reduced  (cytoplasm)
   Genes: unknown gene and PSDT_RS00565

Genes: PSDT_RS04985, PSDT_RS02515, PSDT_RS05870, PSDT_RS03860, PSDT_RS00565, PSDT_RS06055